De Novo Triacylglycerol Biosynthesis TG(15:0/20:2(11Z,14Z)/22:5(4Z,7Z,10Z,13Z,16Z)) (SMP0065012, PW066022)

Organism: Mus musculus
Category: Metabolic

Description:
A triglyceride (TG, triacylglycerol, TAG, or triacylglyceride) is an ester derived from glycerol and three fatty acids. Triglycerides are the main constituents of body fat in humans and other animals, as well as vegetable fat. They are also present in the blood to enable the bidirectional transference of adipose fat and blood glucose from the liver, and are a major component of human skin oils (Wikipedia). De novo biosynthesis of triglycerides is also known as the phosphatidic acid pathway, and it is mainly associated with the liver and adipose tissue. All membrane-localized enzymes are coloured dark green in the image. First, dihydroxyacetone phosphate (or glycerone phosphate) from glycolysis is used by the cytosolic enzyme glycerol-3-phosphate dehydrogenase [NAD(+)] to synthesize sn-glycerol 3-phosphate. Second, the mitochondrial outer membrane enzyme glycerol-3-phosphate acyltransferase esterifies an acyl-group to the sn-1 position of sn-glycerol 3-phosphate to form 1-acyl-sn-glycerol 3-phosphate (lysophosphatidic acid or LPA). The next three steps are localized to the endoplasmic reticulum membrane. The enzyme 1-acyl-sn-glycerol-3-phosphate acyltransferase converts LPA into phosphatidic acid (1,2-diacyl-sn-glycerol 3-phosphate) by esterifying an acyl-group to the sn-2 position of the glycerol backbone. Next, magnesium-dependent phosphatidate phosphatase catalyzes the conversion of phosphatidic acid into diacylglycerol. Last, the enzyme diacylglycerol O-acyltransferase synthesizes triacylglycerol from diacylglycerol and a fatty acyl-CoA.

Reactions:
1. NADH + Dihydroxyacetone phosphate + Hydrogen Ion => NAD + Glycerol 3-phosphate; catalyst: Glycerol-3-phosphate dehydrogenase [NAD(+)], cytoplasmic (Gpd1)
2. Pentadecanoyl-CoA + Glycerol 3-phosphate => Coenzyme A + LPA(15:0/0:0); catalyst: Glycerol-3-phosphate acyltransferase 1, mitochondrial (Gpam)
3. Transport: LPA(15:0/0:0) [Mitochondrial Outer Membrane] => LPA(15:0/0:0) [Endoplasmic Reticulum Membrane]
4. LPA(15:0/0:0) + Eicosadienoyl-CoA => Coenzyme A + PA(15:0/20:2(11Z,14Z)); catalyst: 1-acyl-sn-glycerol-3-phosphate acyltransferase beta (Agpat2)
5. Water + PA(15:0/20:2(11Z,14Z)) => DG(15:0/20:2(11Z,14Z)/0:0) + Phosphate; catalyst: Phosphatidate phosphatase LPIN1 (Lpin1)
6. Osbondoyl-CoA + DG(15:0/20:2(11Z,14Z)/0:0) => Coenzyme A + TG(15:0/20:2(11Z,14Z)/22:5(4Z,7Z,10Z,13Z,16Z)); catalyst: Diacylglycerol O-acyltransferase 1 (Dgat1)

Linked pathways:
Glycolysis via Dihydroxyacetone phosphate

Proteins:
Diacylglycerol O-acyltransferase 1 (Dgat1, Q9Z2A7); Glycerol-3-phosphate acyltransferase 1, mitochondrial (Gpam, Q61586); Phosphatidate phosphatase LPIN1 (Lpin1, Q91ZP3); 1-acyl-sn-glycerol-3-phosphate acyltransferase beta (Agpat2, Q8K3K7); Glycerol-3-phosphate dehydrogenase [NAD(+)], cytoplasmic (Gpd1, P13707)

Metabolites:
Coenzyme A; DG(15:0/20:2(11Z,14Z)/0:0); Dihydroxyacetone phosphate; Eicosadienoyl-CoA; Glycerol 3-phosphate; Hydrogen Ion; LPA(15:0/0:0); NAD; NADH; Osbondoyl-CoA; PA(15:0/20:2(11Z,14Z)); Pentadecanoyl-CoA; Phosphate; TG(15:0/20:2(11Z,14Z)/22:5(4Z,7Z,10Z,13Z,16Z)); Water